bisabolene biosynthesis (engineered) in an organism or community that the file does not name
Subsystem of output_pathwaytools_IAI1 (PaulineGHG/aucomana), a genome-scale metabolic model of an organism or community that the file does not name. It holds 3 reactions and 2 genes.

reaction | equation | compartment | EC | gene rule | PMID
IPPISOM-RXN: isopentenyl diphosphate isomerase | isopentenyl diphosphate <=> prenyl diphosphate | cytosol | - | ECIAI1_3008 | -
GPPSYN-RXN: geranyltranstransferase | prenyl diphosphate + isopentenyl diphosphate => geranyl diphosphate + diphosphate | cytosol | - | ECIAI1_0421 | -
FPPSYN-RXN: geranyltranstransferase | geranyl diphosphate + isopentenyl diphosphate => (2E,6E)-farnesyl diphosphate + diphosphate | cytosol | - | ECIAI1_0421 | -

Genes: ECIAI1_0421, ECIAI1_3008